One subsystem of I48 (AGStecher/OMM12-Resource), a genome-scale metabolic model of Bacteroides caecimuris: 4 reactions and 1 gene.

- S-Adenosyl-L-methionine + 2-Hexaprenyl-6-methoxy-1,4-benzoquinone => H+ + S-Adenosyl-homocysteine + 2-Hexaprenyl-3-methyl-6-methoxy-1,4-benzoquinone in the cytosol. rxn03391 (EC 2.1.1.201), encoded by QQR18561_1.
- S-Adenosyl-L-methionine + 2-Octaprenyl-6-methoxy-1,4-benzoquinone => H+ + S-Adenosyl-homocysteine + 2-Octaprenyl-3-methyl-6-methoxy-1,4-benzoquinone in the cytosol. rxn03397_c0 (EC 2.1.1.201), encoded by QQR18561_1.
- S-Adenosyl-L-methionine + 2-Octaprenyl-6-methoxy-1,4-benzoquinol => H+ + S-Adenosyl-homocysteine + 2-Octaprenyl3-methyl-6-methoxy- 1,4-benzoquinol in the cytosol. 2-Octaprenyl-6-methoxy-benzoquinol methylase (EC 2.1.1.201), encoded by QQR18561_1.
- S-Adenosyl-L-methionine + 2-Polyprenyl-6-methoxy-1,4-benzoquinone => H+ + S-Adenosyl-homocysteine + 2-Polyprenyl-3-methyl-6-methoxy-1,4-benzoquinone in the cytosol. R08774 (EC 2.1.1.201), encoded by QQR18561_1.

Subsystem: ubiquinol-9 biosynthesis (prokaryotic)